One subsystem of Lactobacillus brevis strain 15f (Tjmoutinho/Lactobacillus), a genome-scale metabolic model of Levilactobacillus brevis: 8 reactions and 10 genes.
The model file names no subsystems; reactions are grouped by the subsystem or pathway that their identifiers have in BiGG, VMH, KEGG or MetaCyc, so a group may be only a fragment of its pathway.

1. (R)-Lactate:ferricytochrome-c 2-oxidoreductase, EC 1.1.2.4
   2 Cytochrome c3+ + D-Lactate ⇌ Pyruvate + 2 H+ + 2 Cytochrome c2+  (cytosol)
   Genes: 1580__SBML_DOT9SBML_DOT__peg_._2388 or 1580__SBML_DOT9SBML_DOT__peg_._382

2. Pyruvate:oxygen 2-oxidoreductase (phosphorylating), EC 1.2.3.3
   O2 + Phosphate + Pyruvate + H+ → CO2 + H2O2 + Acetylphosphate  (cytosol)
   Genes: 1580__SBML_DOT9SBML_DOT__peg_._1523

3. diphosphate:acetate phosphotransferase, EC 2.7.2.12
   PPi + Acetate ⇌ Phosphate + Acetylphosphate  (cytosol)
   Genes: 1580__SBML_DOT9SBML_DOT__peg_._1121 or 1580__SBML_DOT9SBML_DOT__peg_._1227

4. (R)-Lactate:NAD+ oxidoreductase, EC 1.1.1.28
   NAD + D-Lactate ⇌ NADH + Pyruvate + H+  (cytosol)
   Genes: (1580__SBML_DOT9SBML_DOT__peg_._2388 or 1580__SBML_DOT9SBML_DOT__peg_._382) or (1580__SBML_DOT9SBML_DOT__peg_._2388 or 1580__SBML_DOT9SBML_DOT__peg_._382)

5. (S)-Lactate:ferricytochrome-c 2-oxidoreductase, EC 1.1.2.3
   2 Cytochrome c3+ + L-Lactate ⇌ Pyruvate + 2 H+ + 2 Cytochrome c2+  (cytosol)
   Genes: 1580__SBML_DOT9SBML_DOT__peg_._1704 or 1580__SBML_DOT9SBML_DOT__peg_._886

6. oxaloacetate carboxy-lyase (pyruvate-forming), EC 1.1.1.38, 1.1.1.40, 4.1.1.112
   Oxaloacetate + H+ → CO2 + Pyruvate  (cytosol)
   Genes: 1580__SBML_DOT9SBML_DOT__peg_._1687

7. (S)-malate:NAD+ oxidoreductase (decarboxylating), EC 1.1.1.38, 1.1.1.39
   NAD + L-Malate → NADH + CO2 + Pyruvate  (cytosol)
   Genes: 1580__SBML_DOT9SBML_DOT__peg_._1223

8. (S)-lactate acetaldehyde-lyase (formate-forming), EC 4.1.2.36
   L-Lactate ⇌ Formate + Acetaldehyde  (cytosol)
   Genes: 1580__SBML_DOT9SBML_DOT__peg_._621

Genes: 1580__SBML_DOT9SBML_DOT__peg_._1523, 1580__SBML_DOT9SBML_DOT__peg_._2388, 1580__SBML_DOT9SBML_DOT__peg_._382, 1580__SBML_DOT9SBML_DOT__peg_._1687, 1580__SBML_DOT9SBML_DOT__peg_._1704, 1580__SBML_DOT9SBML_DOT__peg_._886, 1580__SBML_DOT9SBML_DOT__peg_._1223, 1580__SBML_DOT9SBML_DOT__peg_._1121, 1580__SBML_DOT9SBML_DOT__peg_._1227, 1580__SBML_DOT9SBML_DOT__peg_._621

Subsystem: Pyruvate metabolism